AGORA2 Escherichia coli KTE34: Methionine and cysteine metabolism
Organism: Escherichia coli KTE34
30 reactions and 37 genes.

- L-homoserine + Succinyl-CoA → CoA + O-Succinyl-L-homoserine in the cytosol. homoserine O-succinyltransferase (EC 2.3.1.46), encoded by 1169352.3.7.peg.
- L-cysteine + O-Succinyl-L-homoserine ⇌ L-cystathionine + H+ + Succinate in the cytosol. O-succinylhomoserine lyase reversible (EC 4.2.99.9), encoded by WEY_RS00510 or WP_001295694.1.
- L-cystathionine + H2O → L-homocysteine + Ammonium + Pyruvate in the cytosol. cystathionine b-lyase (EC 4.4.1.8), encoded by WEY_RS05100.
- S-Adenosyl-L-homocysteine + H2O ⇌ Adenosine + L-homocysteine in the cytosol. Adenosylhomocysteinase (EC 3.3.1.1), encoded by WP_000891621.1.
- L-homocysteine + L-serine → L-cystathionine + H2O in the cytosol. Cystathionine Beta-Synthase (EC 4.2.1.22), encoded by 1169352.3.3171_5.peg or 1169352.3.3179_7.peg.
- 5-Methyltetrahydrofolate + L-homocysteine → H+ + L-methionine + 5,6,7,8-Tetrahydrofolate in the cytosol. Methionine Synthase (EC 2.1.1.13), encoded by 1169352.3.13.peg.
- ATP + H2O + L-methionine → S-Adenosyl-L-methionine + phosphate + Diphosphate in the cytosol. Methionine Adenosyltransferase (EC 2.5.1.6), encoded by WEY_RS05755.
- 5 Methyltetrahydropteroyltri L glutamate + S-Adenosyl-L-homocysteine + H+ ⇌ S-Adenosyl-L-methionine + Tetrahydropteroyltri L glutamate in the cytosol. Methyltransferase (EC 2.1.1.-), encoded by WP_000153907.1 or WEY_RS00865.
- S-Adenosyl-L-methionine + (S)-Coclaurine ⇌ S-Adenosyl-L-homocysteine + H+ + (S)-N-Methylcoclaurine in the cytosol. S-adenosyl-L-methionine:(S)-coclaurine-N-methyltransferase, encoded by WP_001286597.1 or WEY_RS15315.
- S-Adenosyl-L-homocysteine + H2O ⇌ Adenine + S-Ribosyl-L-homocysteine in the cytosol. S-adenosylhomocysteine nucleosidase reversible (EC 3.2.2.9), encoded by WEY_RS19900 and WEY_RS19900.
- S-Ribosyl-L-homocysteine → 4,5-dihydroxy-2,3-pentanedione + L-homocysteine in the cytosol. S-ribosylhomocysteine cleavage enzyme (EC 4.4.1.21), encoded by WEY_RS07010 or WP_001130211.1.
- 5 Methyltetrahydropteroyltri L glutamate + L-homocysteine → L-methionine + Tetrahydropteroyltri L glutamate in the cytosol. 5 methyltetrahydropteroyltriglutamate homocysteine S methyltransferase (EC 2.1.1.14), encoded by 1169352.3.4778_18.peg.
- H2O + L-methionine → 2-Oxobutanoate + Methanethiol + Ammonium in the cytosol. methionine g lyase (EC 4.4.1.11), encoded by WEY_RS12845.
- H2O + O-Succinyl-L-homoserine ⇌ 2-Oxobutanoate + H+ + Ammonium + Succinate in the cytosol. O-succinylhomoserine lyase (elimination), reversible (EC 4.2.99.9), encoded by WEY_RS00510 or WP_001295694.1.
- L-methionine ⇌ 2-Aminobut-2-enoate + Methanethiol in the cytosol. L-methionine methanethiol-lyase, encoded by WEY_RS12845.
- L-Methionine Sulfoxide + Reduced thioredoxin ⇌ H2O + L-methionine + Oxidized thioredoxin in the cytosol. L-methionine-S-oxide reductase, reversible (EC 1.8.4.13, 1.8.4.14), encoded by WEY_RS21555.
- O-Acetyl-L-serine + Reduced thioredoxin + thiosulfate(2-) ⇌ Acetate + L-cysteine + H+ + Sulfite + Oxidized thioredoxin in the cytosol. cysteine synthase (Thiosulfate) (EC 2.5.1.47), encoded by WEY_RS08225.
- L-cysteine + H2O → Hydrogen sulfide + Ammonium + Pyruvate in the cytosol. Cysteine Desulfhydrase (EC 4.4.1.1), encoded by WEY_RS05100.
- O-Acetyl-L-serine + Hydrogen sulfide → Acetate + L-cysteine + H+ in the cytosol. cysteine synthase (EC 2.5.1.47), encoded by 1169352.3.3171_5.peg or 1169352.3.3179_7.peg.
- 2-Oxoglutarate + L-cysteine ⇌ L-glutamate + 3-mercaptopyruvate in the cytosol. Cysteine Transaminase (EC 2.6.1.1, 2.6.1.3), encoded by WP_001702368.1.
- 2-keto-4-methylthiobutyrate + L-glutamate → 2-Oxoglutarate + L-methionine in the cytosol. 2-keto-4-methylthiobutyrate transamination (EC 2.6.1.5, 2.6.1.57), encoded by WEY_RS18210.
- 3-mercaptopyruvate + Sulfite → Pyruvate + thiosulfate(2-) in the cytosol. 3-Mercaptopyruvate:Cyanide Sulfurtransferase (EC 2.8.1.2), encoded by WEY_RS09115 or WP_000951213.1.
- 3-Sulfolactate ⇌ H+ + Pyruvate + Sulfite in the cytosol. 3-sulfolactate bisulfite-lyase, encoded by WP_001237796.1 or WEY_RS14475.
- 3-Mercaptolactate + NAD+ ⇌ H+ + 3-mercaptopyruvate + NADH in the cytosol. 3-Mercaptolactate:NAD+ Oxidoreductase (EC 1.1.1.27), encoded by WEY_RS02055.
- hydrogen cyanide + 3-mercaptopyruvate → H+ + Pyruvate + thiocyanate in the cytosol. 3-Mercaptopyruvate Sulfurtransferase (EC 2.8.1.2), encoded by WP_000951213.1 or WEY_RS09115.
- O-Acetyl-L-homoserine + L-cysteine → Acetate + L-cystathionine + H+ in the cytosol. O-Acetyl-L-homoserine succinate-lyase (adding cysteine) (EC 2.5.1.48), encoded by 1169352.3.4857.peg.
- 3 S-Adenosyl-L-methionine ⇌ 3 5-Methylthioadenosine + 4 H+ + Nicotianamine in the cytosol. S-adenosyl-L-methionine:S-adenosyl-L-methionine 3-amino-3-carboxypropyltransferase, encoded by WEY_RS08225.
- Phosphoadenosine phosphosulfate + Reduced thioredoxin → 2 H+ + adenosine 3,5-bismonophosphate(4-) + Sulfite + Oxidized thioredoxin in the cytosol. RE3009C, encoded by (unknown gene and WEY_RS06615) or (WP_000526503.1 or WP_000213028.1).
- Acetyl-CoA + L-serine → O-Acetyl-L-serine + CoA in the cytosol. Serine acetyltransferase (EC 2.3.1.30), encoded by 1169352.3.4535_1.peg or 1169352.3.775_4.peg.
- L-serine → Ammonium + Pyruvate in the cytosol. L-Serine Ammonia-Lyase Ec:4.3.1.17, encoded by WP_000624298.1 or ((WEY_RS06485 or WEY_RS13655 or WEY_RS04605) and (WEY_RS06485 or WEY_RS13655 or WEY_RS04605)).